One subsystem of No description (dengxiao01/model_contorl), a genome-scale metabolic model of Mycobacterium tuberculosis variant bovis AF2122/97: 3 reactions and 3 genes.
The model file names no subsystems; reactions are grouped by the subsystem or pathway that their identifiers have in BiGG, VMH, KEGG or MetaCyc, so a group may be only a fragment of its pathway.

reaction | equation | compartment | EC | gene rule | PMID
mnxr100796 | dimethylallyl diphosphate ⇌ isopentenyl diphosphate | generic compartment 1 | 5.3.3.2 | idi;BQ2027_MB1774C | -
mnxr153215 | CTP + H(+) + 2-C-methyl-D-erythritol 4-phosphate ⇌ diphosphate + 4-CDP-2-C-methyl-D-erythritol | generic compartment 1 | 2.7.7.60 | ispD;BQ2027_MB3613C | -
mnxr188381 | CMP + 2-C-methyl-D-erythritol 2,4-cyclic diphosphate ⇌ 4-CDP-2-C-methyl-D-erythritol 2-phosphate | generic compartment 1 | 4.6.1.12 | ispF;BQ2027_MB3612C | -

Subsystem: Biosynthesis of steroids